AGORA2 Streptococcus agalactiae GB00922: Peptide metabolism
Organism: Streptococcus agalactiae GB00922
18 reactions and 3 genes.

1. Hydrolysis of L-alanyl-L-aspartate, EC 3.4.11.23
   L-alanyl-L-aspartate + Water <=> L-alanine + L-aspartate  (cytosol)
   Genes: (SAG0359_RS116575 or QOR44_RS04050 [WP_000631567.1]) or SAG0359_RS114415

2. Hydrolysis of L-alanyl-L-glutamine, EC 3.4.11.23
   L-alanyl-L-glutamine + Water <=> L-alanine + L-glutamine  (cytosol)
   Genes: (SAG0359_RS116575 or QOR44_RS04050 [WP_000631567.1]) or SAG0359_RS114415

3. Hydrolysis of L-alanyl-L-glutamate, EC 3.4.11.23
   L-alanyl-L-glutamate + Water <=> L-alanine + L-glutamate  (cytosol)
   Genes: (SAG0359_RS116575 or QOR44_RS04050 [WP_000631567.1]) or SAG0359_RS114415

4. Hydrolysis of L-alanylglycine, EC 3.4.11.23
   L-alanylglycine + Water <=> L-alanine + Glycine  (cytosol)
   Genes: (QOR44_RS04050 [WP_000631567.1] or SAG0359_RS116575) or SAG0359_RS114415

5. Hydrolysis of L-alanyl-L-histidine, EC 3.4.11.23
   L-alanyl-L-histidine + Water <=> L-alanine + L-histidine  (cytosol)
   Genes: (SAG0359_RS116575 or QOR44_RS04050 [WP_000631567.1]) or SAG0359_RS114415

6. Hydrolysis of L-alanyl-L-leucine, EC 3.4.11.23
   L-alanyl-L-leucine + Water <=> L-alanine + L-leucine  (cytosol)
   Genes: (QOR44_RS04050 [WP_000631567.1] or SAG0359_RS116575) or SAG0359_RS114415

7. Hydrolysis of L-alanyl-L-threonine, EC 3.4.11.23
   L-alanyl-L-threonine + Water <=> L-alanine + L-threonine  (cytosol)
   Genes: (QOR44_RS04050 [WP_000631567.1] or SAG0359_RS116575) or SAG0359_RS114415

8. Hydrolysis of L-methionyl-L-alanine, EC 3.4.11.23
   Water + L-methionyl-L-alanine <=> L-alanine + L-methionine  (cytosol)
   Genes: (SAG0359_RS116575 or QOR44_RS04050 [WP_000631567.1]) or SAG0359_RS114415

9. Hydrolysis of Glycyl-L-methionine, EC 3.4.11.23
   Glycyl-L-methionine + Water <=> Glycine + L-methionine  (cytosol)
   Genes: (SAG0359_RS116575 or QOR44_RS04050 [WP_000631567.1]) or SAG0359_RS114415

10. Hydrolysis of Glycyl-L-asparagine, EC 3.4.11.23
   Glycyl-L-asparagine + Water <=> L-asparagine + Glycine  (cytosol)
   Genes: (QOR44_RS04050 [WP_000631567.1] or SAG0359_RS116575) or SAG0359_RS114415

11. Hydrolysis of Glycyl-L-aspartate, EC 3.4.11.23
   Glycyl-L-aspartate + Water <=> L-aspartate + Glycine  (cytosol)
   Genes: (QOR44_RS04050 [WP_000631567.1] or SAG0359_RS116575) or SAG0359_RS114415

12. Hydrolysis of Glycyl-L-glutamine, EC 3.4.11.23
   Glycyl-L-glutamine + Water <=> L-glutamine + Glycine  (cytosol)
   Genes: (SAG0359_RS116575 or QOR44_RS04050 [WP_000631567.1]) or SAG0359_RS114415

13. Hydrolysis of Glycyl-L-glutamate, EC 3.4.11.23
   Glycyl-L-glutamate + Water <=> L-glutamate + Glycine  (cytosol)
   Genes: (QOR44_RS04050 [WP_000631567.1] or SAG0359_RS116575) or SAG0359_RS114415

14. Hydrolysis of Glycylleucine, EC 3.4.11.2
   Glycylleucine + Water <=> Glycine + L-leucine  (cytosol)
   Genes: (SAG0359_RS116575 or QOR44_RS04050 [WP_000631567.1]) or SAG0359_RS114415

15. Hydrolysis of Glycylphenylalanine, EC 3.4.11.2
   Glycylphenylalanine + Water <=> Glycine + L-phenylalanine  (cytosol)
   Genes: (SAG0359_RS116575 or QOR44_RS04050 [WP_000631567.1]) or SAG0359_RS114415

16. Hydrolysis of Prolylglycine, EC 3.4.13.18
   Glycylproline + Water <=> Glycine + L-proline  (cytosol)
   Genes: (QOR44_RS04050 [WP_000631567.1] or SAG0359_RS116575) or SAG0359_RS114415

17. Hydrolysis of Glycyl-L-tyrosine, EC 3.4.11.23
   Glycyl-L-tyrosine + Water <=> Glycine + L-tyrosine  (cytosol)
   Genes: (SAG0359_RS116575 or QOR44_RS04050 [WP_000631567.1]) or SAG0359_RS114415

18. Gly-Cys aminopeptidase
   Gly-Cys + Water => L-cysteine + Glycine  (cytosol)
   Genes: (SAG0359_RS116575 or QOR44_RS04050 [WP_000631567.1]) or SAG0359_RS114415

Genes: SAG0359_RS116575, QOR44_RS04050, SAG0359_RS114415